AGORA2 Pseudomonas fluorescens SBW25: Butanoate metabolism
Organism: Pseudomonas fluorescens SBW25
9 reactions and 17 genes.
Reactions are grouped by the subsystem they have in other AGORA2 strains.

1. (R)-3-Hydroxybutanoate:NAD+ oxidoreductase (BDH), EC 1.1.1.30
   (R)-3-hydroxybutyrate + Nicotinamide adenine dinucleotide ⇌ Acetoacetate + proton + Nicotinamide adenine dinucleotide - reduced  (cytoplasm)
   Genes: PFLU_RS11550 or PFLU_RS12840

2. glutaryl-CoA dehydrogenase (GLUTCOADH2), EC 1.3.8.6
   Flavin adenine dinucleotide oxidized + glutaryl-CoA(5-) + proton → crotonoyl-CoA(4-) + Carbon dioxide + Flavin adenine dinucleotide reduced  (cytoplasm)

3. acyl-CoA dehydrogenase (butanoyl-CoA) (ACOAD1), EC 1.3.8.1
   crotonoyl-CoA(4-) + proton + Nicotinamide adenine dinucleotide - reduced ⇌ Butanoyl-CoA + Nicotinamide adenine dinucleotide  (cytoplasm)
   Genes: PFLU_RS14780 or PFLU_RS22410 or PFLU_RS18005 or PFLU_RS09195 or PFLU_RS17205 or PFLU_RS04175 or PFLU_RS14770

4. acyl-CoA dehydrogenase (butanoyl-CoA) (ACOAD1fi)
   Butanoyl-CoA + Flavin adenine dinucleotide oxidized → crotonoyl-CoA(4-) + Flavin adenine dinucleotide reduced  (cytoplasm)
   Genes: PFLU_RS18965

5. Hydroxymethylglutaryl-CoA lyase (HMGL), EC 4.1.3.4
   Hydroxymethylglutaryl-CoA → Acetoacetate + Acetyl-CoA  (cytoplasm)
   Genes: PFLU_RS06990 or PFLU_RS18955

6. malate decarboxylating oxidoreductase (decarboxylating) (MALDDH), EC 1.1.1.83
   D-Malate + Nicotinamide adenine dinucleotide → Carbon dioxide + Nicotinamide adenine dinucleotide - reduced + Pyruvate  (cytoplasm)
   Genes: PFLU_RS19735 and PFLU_RS19735

7. acetoacetyl-CoA reductase reversible (PHPB2i)
   Acetoacetyl-CoA + proton + Nicotinamide adenine dinucleotide phosphate - reduced → (S)-3-hydroxybutanoyl-CoA(4-) + Nicotinamide adenine dinucleotide phosphate  (cytoplasm)
   Genes: PFLU_RS27940

8. (S)-3-Hydroxybutanoyl-coa[c] 3-epimerase (3HBCOAE), EC 5.1.2.3
   (S)-3-hydroxybutanoyl-CoA(4-) ⇌ (R)-3-hydroxybutanoyl-CoA(4-)  (cytoplasm)
   Genes: PFLU_RS07650 or PFLU_RS22840

9. succinate-semialdehyde dehydrogenase (NAD), reversible (SSALxr), EC 1.2.1.16, 1.2.1.24
   Water + Nicotinamide adenine dinucleotide + Succinic semialdehyde ⇌ 2 proton + Nicotinamide adenine dinucleotide - reduced + Succinate  (cytoplasm)
   Genes: PFLU_RS20675

Genes: PFLU_RS07650, PFLU_RS22840, PFLU_RS14780, PFLU_RS22410, PFLU_RS18005, PFLU_RS09195, PFLU_RS17205, PFLU_RS04175, PFLU_RS14770, PFLU_RS18965, PFLU_RS11550, PFLU_RS12840, PFLU_RS06990, PFLU_RS18955, PFLU_RS19735, PFLU_RS27940, PFLU_RS20675